Glycolysis / Gluconeogenesis in an organism or community that the file does not name
Subsystem of TBhypo3463 (joshamilton/Hamilton_acI_2017), a genome-scale metabolic model of an organism or community that the file does not name. It holds 13 reactions and 21 genes.
The model file names no subsystems; reactions are grouped by the subsystem or pathway that their identifiers have in BiGG, VMH, KEGG or MetaCyc, so a group may be only a fragment of its pathway.

1. 2-Phospho-D-glycerate hydro-lyase, EC 4.2.1.11
   2-Phospho-D-glycerate <=> Phosphoenolpyruvate  (cytosol)
   Genes: TBhypo3463_CDS_1946 or TBhypo3463_CDS_1555 or TBhypo3463_CDS_1474

2. ATP:pyruvate O2-phosphotransferase, EC 2.7.1.40
   Pyruvate <=> Phosphoenolpyruvate  (cytosol)
   Genes: TBhypo3463_CDS_1562 or TBhypo3463_CDS_1512

3. (S)-Lactate:NAD+ oxidoreductase, EC 1.1.1.27
   L-Lactate <=> Pyruvate  (cytosol)
   Genes: TBhypo3463_CDS_1279

4. pyruvate:thiamin diphosphate acetaldehydetransferase, EC 1.2.4.1, 2.2.1.6, 4.1.1.1
   Pyruvate + TPP => 2-Hydroxyethyl-ThPP  (cytosol)
   Genes: (TBhypo3463_CDS_1313 or TBhypo3463_CDS_1350) and TBhypo3463_CDS_1351

5. D-Glyceraldehyde-3-phosphate:NAD+ oxidoreductase(phosphorylating), EC 1.2.1.12, 1.2.1.59
   Glyceraldehyde3-phosphate <=> 1,3-Bisphospho-D-glycerate  (cytosol)
   Genes: TBhypo3463_CDS_2348

6. ATP:3-phospho-D-glycerate 1-phosphotransferase, EC 2.7.2.3
   3-Phosphoglycerate <=> 1,3-Bisphospho-D-glycerate  (cytosol)
   Genes: TBhypo3463_CDS_2349

7. ATP:D-glucose 6-phosphotransferase, EC 2.7.1.1, 2.7.1.2
   beta-D-Glucose <=> beta-D-Glucose 6-phosphate  (cytosol)
   Genes: TBhypo3463_CDS_2282

8. beta-D-Glucose 6-phosphate ketol-isomerase, EC 5.3.1.9
   beta-D-Glucose 6-phosphate <=> D-fructose-6-phosphate  (cytosol)
   Genes: TBhypo3463_CDS_2353

9. alpha-D-Glucose 6-phosphate ketol-isomerase, EC 5.1.3.15, 5.3.1.9
   D-glucose-6-phosphate <=> beta-D-Glucose 6-phosphate  (cytosol)
   Genes: TBhypo3463_CDS_2353

10. Ethanol:NAD+ oxidoreductase, EC 1.1.1.1, 1.1.1.71
   Ethanol <=> Acetaldehyde  (cytosol)
   Genes: TBhypo3463_CDS_1599 or TBhypo3463_CDS_1598

11. Acetaldehyde:NAD+ oxidoreductase, EC 1.2.1.3, 1.2.1.5
   Acetaldehyde => Acetate  (cytosol)
   Genes: TBhypo3463_CDS_1890 or TBhypo3463_CDS_1918 or TBhypo3463_CDS_1889

12. 2-Phospho-D-glycerate 2,3-phosphomutase, EC 5.4.2.1, 5.4.2.11, 5.4.2.12
   2-Phospho-D-glycerate <=> 3-Phosphoglycerate  (cytosol)
   Genes: TBhypo3463_CDS_1688

13. D-Glyceraldehyde-3-phosphate ketol-isomerase, EC 5.3.1.1
   Glyceraldehyde3-phosphate <=> Glycerone-phosphate  (cytosol)
   Genes: TBhypo3463_CDS_2036 or TBhypo3463_CDS_2350

Genes: TBhypo3463_CDS_1946, TBhypo3463_CDS_1555, TBhypo3463_CDS_1474, TBhypo3463_CDS_1890, TBhypo3463_CDS_1918, TBhypo3463_CDS_1889, TBhypo3463_CDS_2353, TBhypo3463_CDS_1279, TBhypo3463_CDS_1313, TBhypo3463_CDS_1350, TBhypo3463_CDS_1351, TBhypo3463_CDS_2348, TBhypo3463_CDS_2282, TBhypo3463_CDS_1599, TBhypo3463_CDS_1598, TBhypo3463_CDS_1688, TBhypo3463_CDS_1562, TBhypo3463_CDS_1512, TBhypo3463_CDS_2349, TBhypo3463_CDS_2036, TBhypo3463_CDS_2350